AM_model (Metcalf-Lab/GBScolonization2022): Folate Metabolism
Organism: an organism or community that the file does not name
14 reactions and 12 genes.
The model file names no subsystems; reactions are grouped by the subsystem or pathway that their identifiers have in BiGG, VMH, KEGG or MetaCyc, so a group may be only a fragment of its pathway.

1. Alkaline phosphatase  Dihydroneopterin, EC 3.1.3.1
   2-Amino-4-hydroxy-6-(erythro-1,2,3-trihydroxypropyl)dihydropteridine triphosphate + 3 H2O → Dihydroneopterin + 2 H+ + 3 Phosphate  (cytosol)
   Genes: WP_012419918.1

2. Formate-tetrahydrofolate ligase, EC 6.3.4.3
   ATP + Formate + 5,6,7,8-Tetrahydrofolate → 10-Formyltetrahydrofolate + ADP + Phosphate  (cytosol)
   Genes: WP_012420676.1 or WP_042449223.1

3. Methenyltetrahydrofolate cyclohydrolase, EC 3.5.4.9
   H2O + 5,10-Methenyltetrahydrofolate ⇌ 10-Formyltetrahydrofolate + H+  (cytosol)
   Genes: WP_012420676.1 or WP_042449223.1

4. Glycolaldehyde dehydrogenase, EC 1.2.1.21
   Glycolaldehyde + H2O + NAD+ → Glycolate + 2 H+ + NADH  (cytosol)

5. Glycine Cleavage System, EC 2.1.2.10
   Glycine + NAD+ + 5,6,7,8-Tetrahydrofolate → CO2 + 5,10-Methylenetetrahydrofolate + NADH + Ammonium  (cytosol)
   Genes: WP_012419499.1 or WP_012419501.1 or (WP_012419499.1 and WP_012419501.1) or (WP_012419500.1 and WP_012419501.1) or (WP_012419501.1 and WP_012420722.1) or (WP_012419499.1 and WP_012419500.1 and WP_012419501.1)

6. Methylenetetrahydrofolate dehydrogenase (NADP), EC 1.5.1.5
   5,10-Methylenetetrahydrofolate + NADP+ ⇌ 5,10-Methenyltetrahydrofolate + NADPH  (cytosol)
   Genes: WP_012420676.1

7. Tetrahydrofolate aminomethyltransferase, EC 2.1.2.10
   H2O + 5,10-Methenyltetrahydrofolate → 5-Formyltetrahydrofolate + H+  (cytosol)

8. Aminomethyltransferase, EC 2.1.2.10
   5-Formyltetrahydrofolate + H+ → H2O + 5,10-Methenyltetrahydrofolate  (cytosol)
   Genes: WP_012419499.1 or WP_012420793.1

9. 5 formethyltetrahydrofolate cyclo ligase, EC 6.3.3.2
   5-Formyltetrahydrofolate + ATP → ADP + 5,10-Methenyltetrahydrofolate + Phosphate  (cytosol)
   Genes: WP_012420793.1

10. 5 10 methylenetetrahydrofolatereductase  NADPH, EC 1.5.1.20
   2 H+ + 5,10-Methylenetetrahydrofolate + NADPH → 5-Methyltetrahydrofolate + NADP+  (cytosol)
   Genes: WP_232051384.1

11. 2-amino-4-hydroxy-6-hydroxymethyldihydropteridine diphosphokinase
   ATP + 2 Amino 4 hydroxy 6 hydroxymethyl 7 8 dihydropteridine → AMP + H+ + 2 Amino 4 hydroxy 6 hydroxymethyl 7 8 dihydropteridine diphosphate C7H8N5O8P2  (cytosol)
   Genes: WP_012419314.1

12. Dihydropteroate synthase, EC 2.5.1.15
   4-Aminobenzoate + 2 Amino 4 hydroxy 6 hydroxymethyl 7 8 dihydropteridine diphosphate C7H8N5O8P2 → Dihydropteroate + Diphosphate  (cytosol)
   Genes: WP_012420425.1

13. Dihydrofolate reductase
   7,8-Dihydrofolate + NADP+ ⇌ NADPH + Folate  (cytosol)
   Genes: WP_012421055.1

14. Folate reductase, EC 1.5.1.3
   NADPH + Folate → 7,8-Dihydrofolate + NADP+  (cytosol)
   Genes: WP_012421055.1